A KEGG organism pathway
Organism: Colwellia sp. PAMC 20917 (Prokaryotes > Bacteria > other Gammaproteobacteria > Colwellia)
Derived from the reference map by orthology, which does not show that the pathway is active here.

[Reaction sequence 1]
Step 1: Starch => D-Glucose 1-phosphate. Starch + Orthophosphate <=> Amylose + D-Glucose 1-phosphate (R02111, EC 2.4.1.1). Catalysed by glycogen phosphorylase: A3Q34_19385; 4-alpha-glucanotransferase: A3Q34_19370; pullulanase: A3Q34_05255, A3Q34_05260.
Step 2: D-Glucose 1-phosphate <=> D-Glucose 6-phosphate (R08639, EC 5.4.2.2). Catalysed by phosphoglucomutase: A3Q34_16100.

[Further reactions]
  Amylose <=> Starch (R02110, EC 2.4.1.18). Catalysed by 1,4-alpha-glucan branching enzyme: A3Q34_19380.
  Starch => Maltodextrin. Starch + n H2O <=> (n+1) Maltodextrin (R11261, EC 3.2.1.68). Catalysed by isoamylase: A3Q34_19375.
  D-Glucose 1-phosphate => UDP-glucose. UTP + D-Glucose 1-phosphate <=> Diphosphate + UDP-glucose (R00289, EC 2.7.7.9). Catalysed by UTP--glucose-1-phosphate uridylyltransferase: A3Q34_06040.
  D-Glucose => D-Glucose 6-phosphate. ATP + D-Glucose <=> ADP + D-Glucose 6-phosphate (R00299, EC 2.7.1.2). Catalysed by glucokinase: A3Q34_01360.
  D-Glucose 6-phosphate <=> D-Fructose 6-phosphate (R00771, EC 5.3.1.9). Catalysed by glucose-6-phosphate isomerase: pgi (A3Q34_01570), A3Q34_06035, A3Q34_10555, pgi (A3Q34_13460), A3Q34_19295.
  Cellobiose => D-Glucose. Cellobiose + H2O <=> 2 D-Glucose (R00306, EC 3.2.1.21). Catalysed by beta-glucosidase: A3Q34_03635, A3Q34_03790.
  Cellodextrin => Cellobiose + D-Glucose. Cellodextrin + (n-2) H2O <=> (n-2) D-Glucose + Cellobiose (R02887, EC 3.2.1.21). Catalysed by beta-glucosidase: A3Q34_03635, A3Q34_03790.
  Starch <=> Dextrin + Maltose (R02112, EC 3.2.1.1). Catalysed by alpha-amylase: A3Q34_04185.
  Maltose => D-Glucose. Maltose + H2O <=> 2 D-Glucose (R00028, EC 3.2.1.20). Catalysed by alpha-glucosidase: A3Q34_05295.
  Maltose => D-Glucose + Amylose. Amylose + n D-Glucose <=> n Maltose (R05196, EC 2.4.1.25). Catalysed by 4-alpha-glucanotransferase: A3Q34_19370.
  Maltodextrin => Maltose. Maltodextrin + H2O <=> Maltose (R11262, EC 3.2.1.1). Catalysed by alpha-amylase: A3Q34_04185.
  Sucrose => D-Glucose + D-Fructose. Sucrose + H2O <=> D-Fructose + D-Glucose (R00801, EC 3.2.1.20). Catalysed by alpha-glucosidase: A3Q34_05295.
  D-Fructose => D-Fructose 6-phosphate. ATP + D-Fructose <=> ADP + D-Fructose 6-phosphate (R00760, EC 2.7.1.4). Catalysed by fructokinase: A3Q34_01575.
  Sucrose <=> D-Fructose + D-Glucose 1-phosphate. Sucrose + Orthophosphate <=> D-Fructose + D-Glucose 1-phosphate (R00803, EC 2.4.1.7). Catalysed by sucrose phosphorylase: A3Q34_01590, A3Q34_12575.
  1,3-beta-D-Glucan => D-Glucose. 1,3-beta-D-Glucan + H2O <=> D-Glucose + 1,3-beta-D-Glucan (R00308, EC 3.2.1.58). Catalysed by glucan 1,3-beta-glucosidase: A3Q34_03680.
  beta-D-Glucoside => D-Glucose. beta-D-Glucoside + H2O <=> D-Glucose + ROH (R03527, EC 3.2.1.21). Catalysed by beta-glucosidase: A3Q34_03635, A3Q34_03790.

The pathway described above: Starch and sucrose metabolism - Colwellia sp. PAMC 20917
KEGG pathway coz00500
Class: Metabolism > Carbohydrate metabolism

[Modules complete in this genome]
  Glycogen degradation, glycogen => glucose-6P (M00855)
